blankName (saracardoso/Metabolic_Models): Tyrosine metabolism
Organism: Homo sapiens
53 reactions and 40 genes.

- H+ + phenylalanine → CO2 + phenethylamine in the cytosol. MAR04681 (EC 4.1.1.28), encoded by DDC. KEGG R00699; MetaNetX MNXR102650. Closed in the default model.
- H2O + O2 + phenethylamine → H+ + H2O2 + NH3 + phenylacetaldehyde in the cytosol. MAR04682 (EC 1.4.3.4, 1.4.3.21), encoded by AOC1 or MAOB or AOC3 or AOC2 or MAOA. KEGG R02613; MetaNetX MNXR102461. Closed in the default model.
- H2O + NAD+ + phenylacetaldehyde → 2 H+ + NADH + phenylacetate in the cytosol. MAR04683 (EC 1.2.1.5, 1.2.1.39), encoded by ALDH3B1 or ALDH3A1 or ALDH3B2 or ALDH1A3. PMID 15230339. KEGG R02536; MetaNetX MNXR95743. Closed in the default model.
- 2 H+ + NADPH + phenylacetate → H2O + NADP+ + phenylacetaldehyde in the cytosol. MAR04686 (EC 1.2.1.5), encoded by ALDH3B1 or ALDH3A1 or ALDH3B2 or ALDH1A3. PMID 17379813, 18621017. KEGG R02537; MetaNetX MNXR95742. Closed in the default model.
- H+ + NADPH + O2 + phenethylamine → H2O + NADP+ + tyramine in the cytosol. Formation of Tyraminium, no gene assigned. PMID 23683503. Closed in the default model.
- PAPS + tyramine → H+ + PAP + tyramine-O-sulfate in the cytosol. MAR08535 (EC 2.8.2.1), encoded by SULT1A1 or SULT1A2 or SULT1A4 or SULT1A3. MetaNetX MNXR104984. Closed in the default model.
- H+ + NADPH + O2 + tyramine → dopamine + H2O + NADP+ in the cytosol. Formation of Dopamine, no gene assigned. PMID 23683503. Closed in the default model.
- dopamine + PAPS → dopamine-3-O-sulfate + H+ + PAP in the cytosol. MAR07689 (EC 2.8.2.1), encoded by SULT1A1 or SULT1A2 or SULT1A4 or SULT1A3. MetaNetX MNXR97755.
- dopamine + PAPS → H+ + PAP + Dopamine 4-O-Sulphate in the cytosol. Dopamine 4-O-Sulfotransferase (EC 2.8.2.1), encoded by SULT1A1 or SULT1A3. PMID 23683503.
- dopamine + UDP-glucuronate → H+ + UDP + Dopamine-4-O-Glucuronide in the cytosol. Dopamine 4-O-Glucuronidation (EC 2.4.1.17), encoded by (CHPF and CHSY1) or CSGALNACT1 or CSGALNACT2 or CHSY3. PMID 19116261. Closed in the default model.
- dopamine + UDP-glucuronate → H+ + UDP + Dopamine-3-O-Glucuronide in the cytosol. Dopamine 3-O-Glucuronidation (EC 2.4.1.17), encoded by (CHPF and CHSY1) or CSGALNACT1 or CSGALNACT2 or CHSY3. PMID 23683503. Closed in the default model.
- 2 dopamine + O2 → 2 dopamine-O-quinone + 2 H2O in the cytosol. Tyrosinase: Dopamine Oxidation (EC 1.14.18.1), encoded by TYR. PMID 10563835. Closed in the default model.
- cysteine + dopamine-O-quinone → 5-S-Cysteinyldopamine in the cytosol. Dopamine-O-Quinone Cysteine Addition, no gene assigned. PMID 9952424. Closed in the default model.
- homogentisate + NADPH + O2 → CO2 + gentisate aldehyde + H2O + NADP+ in the cytosol. MAR04702 (EC 4.1.1.-), no gene assigned. KEGG R02518; MetaNetX MNXR107561.
- gentisate aldehyde + H2O + NAD+ → 2,5-dihydroxybenzoate + 2 H+ + NADH in the cytosol. MAR04703 (EC 1.2.1.29), encoded by AOX1. PMID 11569919, 16143537. KEGG R02655; MetaNetX MNXR105348. Closed in the default model.
- gentisate aldehyde + H2O + O2 → 2,5-dihydroxybenzoate + H+ + H2O2 in the cytosol. MAR04704 (EC 1.2.3.1), encoded by AOX1. PMID 11569919, 16143537. KEGG R02657; MetaNetX MNXR105349.
- H+ + NADPH + O2 → H2O2 + NADP+ in the cytosol. MAR07701 (EC 1.11.1.-, 1.6.3.1), encoded by DUOX1 or DUOX2. Rhea 11261, 11260; KEGG R07172; MetaNetX MNXR100492. Closed in the default model.
- noradrenaline + PAPS → H+ + norepinephrine sulfate + PAP in the cytosol. MAR08094, encoded by SULT1A3. MetaNetX MNXR102016.
- H2O + methylamine + O2 → formaldehyde + H+ + H2O2 + NH3 in the cytosol. MAR08529 (EC 1.4.3.6, 1.4.3.21, 1.4.3.22), encoded by AOC1 or AOC3 or AOC2. KEGG R06154; MetaNetX MNXR101406. Closed in the default model.
- formaldehyde + GSH ⇌ hydroxymethylglutathione in the cytosol. MAR03935 (EC 4.4.1.22), encoded by HMGCL. KEGG R06982; MetaNetX MNXR105462, MNXR99239.
- formaldehyde + GSH + NAD+ → formylglutathione + H+ + NADH in the cytosol. MAR08530 (EC 1.1.1.1), encoded by ADHFE1 or ADH6 or ADH1A or ADH7 or ADH1B or ADH5 or ADH4 or ADH1C. MetaNetX MNXR99238. Closed in the default model.
- PAPS + triiodothyronine → 3,5,3-triiodothyronine-4-sulfate + H+ + PAP in the cytosol. MAR08534 (EC 2.8.2.1), encoded by SULT1A1 or SULT1A2 or SULT1A4 or SULT1A3. MetaNetX MNXR104937. Closed in the default model.
- O2 + tetrahydrobiopterin + tyrosine → 4alpha-hydroxytetrahydrobiopterin + L-dopa in the cytosol. MAR08537 (EC 1.14.16.2), encoded by TH. KEGG R07212; MetaNetX MNXR104986. Closed in the default model.
- 2 L-dopa + O2 → 2 H2O + 2 L-dopaquinone in the cytosol. MAR08542 (EC 1.14.18.1), encoded by TYR. Rhea 34288, 34287; KEGG R00045; MetaNetX MNXR104992. Closed in the default model.
- O2 + 2 tyrosine → 2 L-dopa in the cytosol. MAR08541 (EC 1.14.18.1), encoded by TYR. KEGG R00031; MetaNetX MNXR104991.
- H2O + methylamine + O2 → formaldehyde + H2O2 + NH4+ in the cytosol. Methylamine Oxidase (EC 1.4.3.6), encoded by AOC1 or AOC3 or AOC2. PMID 11136547, 14715500, 9131641. Rhea 59421, 59420; MetaNetX MNXR101406. Closed in the default model.
- acetyl-CoA + tyrosine → CoA + H+ + N-Acetyl-Tyrosine in the mitochondria. Acetylation of Tyrosine (EC 2.3.1.1), no gene assigned. PMID 7705801, 2507878, 11005799. Closed in the default model.
- fumarylacetoacetate + H+ + NADH → NAD+ + Succinyl-Acetoacetate in the cytosol. Alternative Route for Formation of Succinylacetone, from Fumarylacetoacetate, no gene assigned. PMID 270706, 8790725, 12052898, 16448836, 7246125, 8776026. Closed in the default model.
- H+ + Succinyl-Acetoacetate → CO2 + Succinylacetone in the cytosol. Alternative Route for Formation of Succinylacetone, from Succinyl-Acetoacetate, no gene assigned. PMID 270706, 8790725, 12052898, 16448836, 7246125, 8776026.
- 4-maleylacetoacetate + H+ + NADH → NAD+ + Succinyl-Acetoacetate in the cytosol. Alternative Route for Formation of Succinylacetone, from Maleylacetoacetate, no gene assigned. PMID 270706, 8790725, 12052898, 16448836, 7246125, 8776026.
- 3-O-methyldopa + AKG → glutamate + Vanilpyruvic Acid in the cytosol. Formation of Vanilpyruvic Acid from Vanilalanine (EC 2.6.1.2), encoded by GPT2 or GPT. Closed in the default model.
- H+ + NADH + Vanilpyruvic Acid → NAD+ + Vanil-Lactate in the cytosol. Formation of Vanil-Lactate, no gene assigned. Closed in the default model.
- acetyl-CoA + 3-O-methyldopa → CoA + H+ + N-Acetylvanilalanine in the mitochondria. Acetylation of 3-Methoxy-Tyrosine, no gene assigned. Closed in the default model.
- 3,4-dihydroxyphenylacetaldehyde + H+ + NADPH → NADP+ + 3,4-Dihydroxyphenylethanol in the cytosol. 3, 4-Dihydroxyphenylethanol:NADP+ Reductase (EC 1.1.1.2), encoded by AKR1A1. PMID 10797558.
- H2O + 5-S-glutathionyl-L-dopa → glutamate + 5-S-Cysteinylglycine Dopa in the extracellular. Gamma-Glutamyltransferase (EC 2.3.2.2), encoded by GGT5. PMID 9195564. Closed in the default model.
- H2O + 5-S-Cysteinylglycine Dopa → glycine + 5-S-cysteinyldopa in the extracellular. Cysteinylglycine Dipeptidase, no gene assigned. PMID 9195564. Closed in the default model.
- H2O + NAD+ + phenylacetaldehyde → 2 H+ + NADH + phenylacetate in the mitochondria. MAR04685 (EC 1.2.1.5, 1.2.1.39), encoded by ALDH3B1 or ALDH3A1 or ALDH3B2 or ALDH1A3. PMID 15230339. KEGG R02536; MetaNetX MNXR95743. Closed in the default model.
- 2 H+ + NADPH + phenylacetate → H2O + NADP+ + phenylacetaldehyde in the mitochondria. MAR04687 (EC 1.2.1.5), encoded by ALDH3B1 or ALDH3A1 or ALDH3B2 or ALDH1A3. PMID 17379813, 18621017. KEGG R02537; MetaNetX MNXR95742. Closed in the default model.
- 2 H+ + H2O2 + 2 iodide → 2 H2O + iodine in the cytosol. MAR06988 (EC 1.11.1.8), encoded by TPO. KEGG R02810; MetaNetX MNXR104857.
- 3-iodo-L-tyrosine + iodine → 3,5-diiodo-L-tyrosine + H+ + iodide in the cytosol. MAR08543 (EC 1.11.1.8), encoded by TPO. MetaNetX MNXR100792.
- iodine + tyrosine → 3-iodo-L-tyrosine + H+ + iodide in the cytosol. MAR08544 (EC 1.11.1.8), encoded by TPO. MetaNetX MNXR100795.
- 2 2-carboxy-2,3-dihydro-5,6-dihydroxyindole + O2 → 2 H2O + 2 L-dopachrome in the cytosol. MAR08533 (EC 1.14.18.1), encoded by TYR. MetaNetX MNXR97753. Closed in the default model.
- H+ + L-dopachrome → CO2 + 5,6-dihydroxyindole in the cytosol. MAR09733, no gene assigned. KEGG R03674; MetaNetX MNXR108330. Closed in the default model.
- O2 + 2 5,6-dihydroxyindole → 2 H2O + 2 indole-5,6-quinone in the cytosol. MAR09734 (EC 1.14.18.1), encoded by TYR. Rhea 33516, 33515; KEGG R04884; MetaNetX MNXR109190. Closed in the default model.
- 5,6-dihydroxyindole-2-carboxylate + O2 + indole-5,6-quinone → H2O + eumelanin in the cytosol. MAR08540, no gene assigned. MetaNetX MNXR104987. Closed in the default model.
- H+ + L-dopachrome + NADH → 2-carboxy-2,3-dihydro-5,6-dihydroxyindole + NAD+ in the cytosol. RE3198C, no gene assigned. PMID 11744399. MetaNetX MNXR103828. Closed in the default model.
- H+ + L-dopachrome → CO2 + dopaminochrome in the cytosol. L-Dopachrome Decarboxylation, no gene assigned. PMID 23683503. Closed in the default model.
- 2 dopaminochrome + O2 → 2 H2O + 2 indole-5,6-quinone in the cytosol. Tyrosinase: 5, 6-Dihydroxyindole Oxygen Oxidoreductase (EC 1.14.18.1), encoded by TYR. PMID 24548101. Closed in the default model.
- leukoaminochrome + O2 → H2O2 + 2,3-Dihydro-1H-Indole-5,6-Dione in the cytosol. Leukoaminochrome Autoxidation, no gene assigned. PMID 22966478. Closed in the default model.
- H+ + NADPH + 2,3-Dihydro-1H-Indole-5,6-Dione → leukoaminochrome + NADP+ in the cytosol. Dt-Diaphorase: NADP Quinone Oxireductase, encoded by NQO1. PMID 22966478. Closed in the default model.
- H+ + NADH + 2,3-Dihydro-1H-Indole-5,6-Dione → leukoaminochrome + NAD+ in the cytosol. Dt-Diaphorase: NAD Quinone Oxireductase, encoded by NQO1. PMID 22966478. Closed in the default model.
- 2,3-Dihydro-1H-Indole-5,6-Dione → dopaminochrome in the cytosol. 2, 3-Dihydro-1H-Indole-5, 6-Dione Tautomerization, no gene assigned. Closed in the default model.
- GSH + 2,3-Dihydro-1H-Indole-5,6-Dione → 4-S-Glutathionyl-5,6-Dihydroxyindoline in the cytosol. 2, 3-Dihydro-1H-Indole-5, 6-Dione Glutathione Conjugation (EC 2.5.1.18), encoded by GSTM2. PMID 24548101. Closed in the default model.